Phenylalanine, tyrosine and tryptophan biosynthesis in Prochlorococcus marinus (strain MIT 9301)
Subsystem of Path2Models BMID000000141747, a genome-scale metabolic model of Prochlorococcus marinus (strain MIT 9301). It holds 29 reactions and 18 genes.
The model assigns no subsystems; reactions are grouped by the KEGG pathway of their KEGG reaction, so a group may be only a fragment of its pathway. Arrows are two-way because the pipeline did not curate directions.

1. L-serine hydro-lyase [adding 1-C-(indol-3-yl)glycerol 3-phosphate; L-tryptophan and glyceraldehyde-3-phosphate-forming] (MNXR5139_i), EC 4.2.1.20
   H2O + D-glyceraldehyde 3-phosphate + L-tryptophan zwitterion <-> L-serine + (1S,2R)-1-C-(indol-3-yl)glycerol 3-phosphate(2-)  (intracellular)
   Genes: P9301_01841 or P9301_05981

2. (1S,2R)-1-C-(indol-3-yl)glycerol 3-phosphate D-glyceraldehyde-3-phosphate-lyase (MNXR5141_i), EC 4.1.2.8, 4.2.1.20
   indole + D-glyceraldehyde 3-phosphate <-> (1S,2R)-1-C-(indol-3-yl)glycerol 3-phosphate(2-)  (intracellular)
   Genes: P9301_05981

3. 1-(2-Carboxyphenylamino)-1-deoxy-D-ribulose-5-phosphate carboxy-lyase(cyclizing) (MNXR3091_i), EC 4.1.1.48
   H(+) + 1-(2-carboxylatophenylamino)-1-deoxy-D-ribulose 5-phosphate(3-) <-> CO(2) + H2O + (1S,2R)-1-C-(indol-3-yl)glycerol 3-phosphate(2-)  (intracellular)
   Genes: P9301_14821

4. prephenate hydro-lyase (decarboxylating; phenylpyruvate-forming) (MNXR4404_i), EC 1.3.1.12, 4.2.1.51, 4.2.1.91
   H(+) + prephenate <-> CO(2) + H2O + keto-phenylpyruvate  (intracellular)
   Genes: P9301_16951

5. L-arogenate hydro-lyase (decarboxylating; L-phenylalanine-forming) (MNXR8552_i), EC 4.2.1.51, 4.2.1.91
   H(+) + L-arogenate(1-) <-> CO(2) + H2O + L-phenylalanine  (intracellular)
   Genes: P9301_16951

6. L-arogenate:NADP+ oxidoreductase (MNXR8606_i), EC 1.3.1.43, 1.3.1.78, 1.3.1.79
   CO(2) + NADPH + L-tyrosine zwitterion <-> NADP(+) + L-arogenate(1-)  (intracellular)
   Genes: P9301_17561

7. L-arogenate:NAD+ oxidoreductase (MNXR7251_i), EC 1.3.1.43, 1.3.1.79
   NADH(2-) + CO(2) + L-tyrosine zwitterion <-> L-arogenate(1-) + NAD(+)  (intracellular)
   Genes: P9301_17561

8. L-phenylalanine:NAD+ oxidoreductase (deaminating) (MNXR7121_i), EC 1.4.1.20, 1.4.1.9
   H2O + NAD(+) + L-phenylalanine <-> H(+) + NADH(2-) + NH4(+) + keto-phenylpyruvate  (intracellular)
   Genes: P9301_02061 or P9301_07271

9. shikimate:NAD+ 3-oxidoreductase (MNXR56274_i), EC 1.1.1.-, 1.1.1.25, 1.1.1.282
   H(+) + NADH(2-) + 3-Dehydroshikimate <-> shikimate + NAD(+)  (intracellular)
   Genes: P9301_18961

10. ATP:shikimate 3-phosphotransferase (MNXR4842_i), EC 2.7.1.71
   H(+) + 3-phosphoshikimate + ADP <-> ATP + shikimate  (intracellular)
   Genes: P9301_01231

11. Shikimate:NADP+ 3-oxidoreductase (MNXR55917_i), EC 1.1.1.25, 1.1.1.282
   H(+) + NADPH + 3-Dehydroshikimate <-> NADP(+) + shikimate  (intracellular)
   Genes: P9301_18961

12. Shikimate:pyrroloquinoline-quinone 3-oxidoreductase (MNXR59365_i), EC 1.1.5.8, 1.1.99.25
   3-Dehydroshikimate + pyrroloquinoline quinol(3-) <-> pyrroloquinoline quinone + shikimate  (intracellular)
   Genes: P9301_18961

13. chorismate pyruvate-lyase (amino-accepting; anthranilate-forming) (MNXR729_i), EC 4.1.3.27
   H(+) + anthranilate + H2O + pyruvate <-> NH4(+) + chorismate(2-)  (intracellular)
   Genes: P9301_17681

14. 5-O-(1-Carboxyvinyl)-3-phosphoshikimate phosphate-lyase (chorismate-forming) (MNXR1160_i), EC 4.2.3.5
   chorismate(2-) + phosphate <-> 5-O-(1-carboxylatovinyl)-3-phosphonatoshikimate  (intracellular)
   Genes: P9301_02461

15. Phosphoenolpyruvate:3-phosphoshikimate 5-O-(1-carboxyvinyl)-transferase (MNXR4464_i), EC 2.5.1.19
   3-phosphoshikimate + phosphoenolpyruvate <-> 5-O-(1-carboxylatovinyl)-3-phosphonatoshikimate + phosphate  (intracellular)
   Genes: P9301_06391

16. Chorismate pyruvate-lyase (amino-accepting) (MNXR32743_i), EC 4.1.3.27
   H(+) + anthranilate + pyruvate + L-glutamate <-> chorismate(2-) + L-glutamine zwitterion  (intracellular)
   Genes: P9301_17681

17. Chorismate pyruvatemutase (MNXR1159_i), EC 5.4.99.5
   chorismate(2-) <-> prephenate  (intracellular)
   Genes: P9301_13821

18. L-Phenylalanine:oxygen oxidoreductase (deaminating) (MNXR10200_i), EC 1.4.3.2
   H2O + dioxygen + L-phenylalanine <-> NH4(+) + keto-phenylpyruvate + hydrogen peroxide  (intracellular)
   Genes: P9301_02061 or P9301_07271

19. L-Tyrosine:oxygen oxidoreductase (deaminating) (MNXR14134_i), EC 1.4.3.2
   H(+) + H2O + dioxygen + L-tyrosine zwitterion <-> H(+) + NH4(+) + 3-(4-hydroxyphenyl)pyruvate + hydrogen peroxide  (intracellular)
   Genes: P9301_02061 or P9301_07271

20. L-tyrosine:2-oxoglutarate aminotransferase (MNXR32524_i), EC 2.6.1.1, 2.6.1.5, 2.6.1.57, 2.6.1.9
   2-oxoglutarate + L-tyrosine zwitterion <-> 3-(4-hydroxyphenyl)pyruvate + L-glutamate  (intracellular)
   Genes: P9301_07271 or P9301_02061

21. L-tyrosine:pyruvate aminotransferase (MNXR18726_i), EC 2.6.1.58
   pyruvate + L-tyrosine zwitterion <-> 3-(4-hydroxyphenyl)pyruvate + L-alanine zwitterion  (intracellular)
   Genes: P9301_02061 or P9301_07271

22. L-phenylalanine:pyruvate aminotransferase (MNXR8072_i), EC 2.6.1.58
   pyruvate + L-phenylalanine <-> keto-phenylpyruvate + L-alanine zwitterion  (intracellular)
   Genes: P9301_02061 or P9301_07271

23. L-Phenylalanine:2-oxoglutarate aminotransferase (MNXR32168_i), EC 2.6.1.1, 2.6.1.24, 2.6.1.42, 2.6.1.5, 2.6.1.57, 2.6.1.58, 2.6.1.60, 2.6.1.7, 2.6.1.9
   2-oxoglutarate + L-phenylalanine <-> keto-phenylpyruvate + L-glutamate  (intracellular)
   Genes: P9301_02061 or P9301_07271

24. L-serine hydro-lyase (adding indole; L-tryptophan-forming) (MNXR5140_i), EC 4.2.1.122, 4.2.1.20
   H2O + L-tryptophan zwitterion <-> indole + L-serine  (intracellular)
   Genes: P9301_01841 or P9301_05981

25. Phosphoenolpyruvate:D-erythrose-4-phosphate C-(1-carboxyvinyl)transferase (phosphate hydrolysing, 2-carboxy-2-oxoethyl-forming) (MNXR1486_i), EC 2.5.1.54, 4.1.2.15
   H2O + D-erythrose 4-phosphate(2-) + phosphoenolpyruvate <-> 7-phospho-2-dehydro-3-deoxy-D-arabino-heptonate + phosphate  (intracellular)
   Genes: P9301_18901

26. 2-Dehydro-3-deoxy-D-arabino-heptonate 7-phosphate phosphate-lyase (cyclyzing) (MNXR1594_i), EC 4.2.3.4, 4.6.1.3
   (-)-3-dehydroquinate + phosphate <-> 7-phospho-2-dehydro-3-deoxy-D-arabino-heptonate  (intracellular)
   Genes: P9301_07351

27. N-(5-Phospho-D-ribosyl)anthranilate:pyrophosphate phosphoribosyl-transferase (MNXR55047_i), EC 2.4.2.18
   anthranilate + 5-phosphoribosyl diphosphate <-> diphosphate(3-) + N-(5-phosphonato-beta-D-ribosyl)anthranilate  (intracellular)
   Genes: P9301_09061

28. N-(5-Phospho-beta-D-ribosyl)anthranilate ketol-isomerase (MNXR4422_i), EC 5.3.1.24
   N-(5-phosphonato-beta-D-ribosyl)anthranilate <-> 1-(2-carboxylatophenylamino)-1-deoxy-D-ribulose 5-phosphate(3-)  (intracellular)
   Genes: P9301_05631

29. 3-Dehydroquinate hydro-lyase (MNXR55233_i), EC 4.2.1.10
   H2O + 3-Dehydroshikimate <-> (-)-3-dehydroquinate  (intracellular)
   Genes: P9301_04071